Microbial metabolism in diverse environments - Viridibacillus arvi (part 1 of 2)
KEGG pathway vij01120
Organism: Viridibacillus arvi (Prokaryotes > Bacteria > Bacilli > Viridibacillus)
Derived from the reference map by orthology, which does not show that the pathway is active here.
Class: Pathway map

Pentose phosphate pathway, non-oxidative phase, fructose-6P => ribose-5P (module M00007, complete in this genome)
Step 1: D-Fructose 6-phosphate + D-Glyceraldehyde 3-phosphate <=> D-Erythrose 4-phosphate + D-Xylulose 5-phosphate (R01067, EC 2.2.1.1). Catalysed by transketolase: tkt (JNUCC6_20730).
Step 2: D-Erythrose 4-phosphate + D-Fructose 6-phosphate <=> Sedoheptulose 7-phosphate + D-Glyceraldehyde 3-phosphate. Sedoheptulose 7-phosphate + D-Glyceraldehyde 3-phosphate <=> D-Erythrose 4-phosphate + D-Fructose 6-phosphate (R08575, EC 2.2.1.2). Catalysed by transaldolase: fsa (JNUCC6_17505).
Step 3: Sedoheptulose 7-phosphate + D-Glyceraldehyde 3-phosphate <=> D-Ribose 5-phosphate + D-Xylulose 5-phosphate (R01641, EC 2.2.1.1). Catalysed by transketolase: tkt.
Step 4: D-Xylulose 5-phosphate <=> D-Ribulose 5-phosphate. D-Ribulose 5-phosphate <=> D-Xylulose 5-phosphate (R01529, EC 5.1.3.1). Catalysed by ribulose-phosphate 3-epimerase: JNUCC6_19735.
Step 5: D-Ribulose 5-phosphate <=> D-Ribose 5-phosphate. D-Ribose 5-phosphate <=> D-Ribulose 5-phosphate (R01056, EC 5.3.1.6). Catalysed by ribose 5-phosphate isomerase B: rpiB (JNUCC6_17575).

Reductive pentose phosphate cycle (Calvin cycle) (module M00165, partly present)
Step 1: CO2 + D-Ribulose 1,5-bisphosphate <=> 3-Phospho-D-glycerate. Reaction R00024. No gene is listed for this step.
Step 2: 3-Phospho-D-glycerate <=> 3-Phospho-D-glyceroyl phosphate. ATP + 3-Phospho-D-glycerate <=> ADP + 3-Phospho-D-glyceroyl phosphate (R01512, EC 2.7.2.3). Catalysed by phosphoglycerate kinase: JNUCC6_10985.
Step 3: 3-Phospho-D-glyceroyl phosphate <=> D-Glyceraldehyde 3-phosphate. D-Glyceraldehyde 3-phosphate + Orthophosphate + NAD+ <=> 3-Phospho-D-glyceroyl phosphate + NADH + H+ (R01061, EC 1.2.1.12, 1.2.1.59). Catalysed by glyceraldehyde 3-phosphate dehydrogenase (phosphorylating): gap (JNUCC6_10990); glyceraldehyde-3-phosphate dehydrogenase (NAD(P)+) (phosphorylating): JNUCC6_09630. Alternatively: D-Glyceraldehyde 3-phosphate + Orthophosphate + NADP+ <=> 3-Phospho-D-glyceroyl phosphate + NADPH + H+ (R01063, EC 1.2.1.59). Catalysed by glyceraldehyde-3-phosphate dehydrogenase (NAD(P)+) (phosphorylating): JNUCC6_09630.
Step 4: D-Glyceraldehyde 3-phosphate <=> Glycerone phosphate (R01015, EC 5.3.1.1). Catalysed by triosephosphate isomerase (TIM): JNUCC6_10980.
Step 5: D-Glyceraldehyde 3-phosphate + Glycerone phosphate <=> D-Fructose 1,6-bisphosphate. D-Fructose 1,6-bisphosphate <=> Glycerone phosphate + D-Glyceraldehyde 3-phosphate (R01068, EC 4.1.2.13). Catalysed by fructose-bisphosphate aldolase, class II: JNUCC6_17500.
Step 6: D-Fructose 1,6-bisphosphate <=> D-Fructose 6-phosphate. D-Fructose 1,6-bisphosphate + H2O <=> D-Fructose 6-phosphate + Orthophosphate (R00762, EC 3.1.3.11). Catalysed by fructose-1,6-bisphosphatase II: glpX (JNUCC6_17515).
Step 7: D-Fructose 6-phosphate + D-Glyceraldehyde 3-phosphate <=> D-Erythrose 4-phosphate + D-Xylulose 5-phosphate. Reaction R01067 (tkt), as in step 1 of module M00007.
Step 8: D-Erythrose 4-phosphate + Glycerone phosphate <=> Sedoheptulose 1,7-bisphosphate. Sedoheptulose 1,7-bisphosphate <=> Glycerone phosphate + D-Erythrose 4-phosphate (R01829, EC 4.1.2.13). Catalysed by fructose-bisphosphate aldolase, class II: JNUCC6_17500.
Step 9: From the product of step 7: D-Erythrose 4-phosphate + D-Fructose 6-phosphate <=> Sedoheptulose 7-phosphate + D-Glyceraldehyde 3-phosphate. Reaction R08575 (fsa), as in step 2 of module M00007.
Step 10: From the product of step 8: Sedoheptulose 1,7-bisphosphate <=> Sedoheptulose 7-phosphate. Reaction R01845. No gene is listed for this step.
Step 11: Sedoheptulose 7-phosphate + D-Glyceraldehyde 3-phosphate <=> D-Ribose 5-phosphate + D-Xylulose 5-phosphate. Reaction R01641 (tkt), as in step 3 of module M00007.
Step 12: D-Ribose 5-phosphate <=> D-Ribulose 5-phosphate. Reaction R01056 (rpiB), as in step 5 of module M00007.
Step 13: From the product of step 11: D-Xylulose 5-phosphate <=> D-Ribulose 5-phosphate. Reaction R01529 (JNUCC6_19735), as in step 4 of module M00007.
Step 14: D-Ribulose 5-phosphate <=> D-Ribulose 1,5-bisphosphate. Reaction R01523. No gene is listed for this step.

Reductive citrate cycle (Arnon-Buchanan cycle) (module M00173, partly present)
Step 1: Acetyl-CoA <=> Pyruvate. 2 Reduced ferredoxin + Acetyl-CoA + CO2 + 2 H+ <=> 2 Oxidized ferredoxin + Pyruvate + CoA (R01196, EC 1.2.7.11). Catalysed by 2-oxoglutarate/2-oxoacid ferredoxin oxidoreductase subunit alpha: JNUCC6_20330; 2-oxoglutarate/2-oxoacid ferredoxin oxidoreductase subunit beta: JNUCC6_20335.
Step 2: Pyruvate <=> Phosphoenolpyruvate. Reaction R00199 or R00206. No gene is listed for this step.
Step 3: Phosphoenolpyruvate <=> Oxaloacetate. Reaction R00345. No gene is listed for this step.
* Alternative to steps 2-3: Pyruvate <=> Oxaloacetate. ATP + Pyruvate + HCO3- <=> ADP + Orthophosphate + Oxaloacetate (R00344, EC 6.4.1.1). Catalysed by pyruvate carboxylase: pyc (JNUCC6_19300).
Step 4: Oxaloacetate <=> (S)-Malate. (S)-Malate + NAD+ <=> Oxaloacetate + NADH + H+ (R00342, EC 1.1.1.37). Catalysed by malate dehydrogenase: mdh (JNUCC6_09665).
Step 5: (S)-Malate <=> Fumarate. (S)-Malate <=> Fumarate + H2O (R01082, EC 4.2.1.2). Catalysed by fumarate hydratase, class I: JNUCC6_11825; fumarate hydratase, class II: fumC (JNUCC6_13250).
Step 6: Fumarate <=> Succinate. Quinone + Succinate <=> Hydroquinone + Fumarate (R02164, EC 1.3.5.1). Catalysed by succinate dehydrogenase flavoprotein subunit: sdhA (JNUCC6_09380); succinate dehydrogenase iron-sulfur subunit: sdhB (JNUCC6_09375); succinate dehydrogenase cytochrome b subunit: JNUCC6_09385.
Step 7: Succinate <=> Succinyl-CoA. ATP + Succinate + CoA <=> ADP + Orthophosphate + Succinyl-CoA (R00405, EC 6.2.1.5). Catalysed by succinyl-CoA synthetase alpha subunit: sucD (JNUCC6_19885); succinyl-CoA synthetase beta subunit: sucC (JNUCC6_19880).
Step 8: Succinyl-CoA <=> 2-Oxoglutarate. 2 Reduced ferredoxin + Succinyl-CoA + CO2 + 2 H+ <=> 2 Oxidized ferredoxin + 2-Oxoglutarate + CoA (R01197, EC 1.2.7.11, 1.2.7.3). Catalysed by 2-oxoglutarate/2-oxoacid ferredoxin oxidoreductase subunit alpha: JNUCC6_20330; 2-oxoglutarate/2-oxoacid ferredoxin oxidoreductase subunit beta: JNUCC6_20335.
Step 9: 2-Oxoglutarate <=> Isocitrate. Isocitrate + NADP+ <=> 2-Oxoglutarate + CO2 + NADPH + H+ (R00267, EC 1.1.1.42). Catalysed by isocitrate dehydrogenase: icd (JNUCC6_09670).
Step 10: Isocitrate <=> cis-Aconitate. Isocitrate <=> cis-Aconitate + H2O (R01900, EC 4.2.1.3). Catalysed by aconitate hydratase: acnA (JNUCC6_03675).
Step 11: cis-Aconitate <=> Citrate. Citrate <=> cis-Aconitate + H2O (R01325, EC 4.2.1.3). Catalysed by aconitate hydratase: acnA.
Step 12: Citrate <=> (3S)-Citryl-CoA. Reaction R01322. No gene is listed for this step.
Step 13: (3S)-Citryl-CoA <=> Oxaloacetate + Acetyl-CoA. Reaction R00354. No gene is listed for this step.

Semi-phosphorylative Entner-Doudoroff pathway, gluconate => glycerate-3P (module M00308, partly present)
Step 1: D-Gluconic acid <=> 2-Dehydro-3-deoxy-D-gluconate. Reaction R01538. No gene is listed for this step.
Step 2: 2-Dehydro-3-deoxy-D-gluconate <=> 2-Dehydro-3-deoxy-6-phospho-D-gluconate. ATP + 2-Dehydro-3-deoxy-D-gluconate <=> ADP + 2-Dehydro-3-deoxy-6-phospho-D-gluconate (R01541, EC 2.7.1.45). Catalysed by 2-dehydro-3-deoxygluconokinase: JNUCC6_09310.
Step 3: 2-Dehydro-3-deoxy-6-phospho-D-gluconate <=> D-Glyceraldehyde 3-phosphate + Pyruvate (R05605, EC 4.1.2.14). Catalysed by 2-dehydro-3-deoxyphosphogluconate aldolase / (4S)-4-hydroxy-2-oxoglutarate aldolase: JNUCC6_09305, JNUCC6_16150.
Step 4: D-Glyceraldehyde 3-phosphate <=> 3-Phospho-D-glyceroyl phosphate. Reaction R01061 (gap, JNUCC6_09630), as in step 3 of module M00165. Alternatively: Reaction R01063 (JNUCC6_09630), as in step 3 of module M00165.
Step 5: 3-Phospho-D-glyceroyl phosphate <=> 3-Phospho-D-glycerate. Reaction R01512 (JNUCC6_10985), as in step 2 of module M00165.

Methylcitrate cycle (module M00982, partly present)
Step 1: Oxaloacetate + Propanoyl-CoA <=> 2-Methylcitrate. 2-Methylcitrate + CoA <=> Propanoyl-CoA + Oxaloacetate + H2O (R00931, EC 2.3.3.5). Catalysed by 2-methylcitrate synthase: citZ (JNUCC6_09675).
Step 2: 2-Methylcitrate <=> 2-Methyl-trans-aconitate. Reaction R11263. No gene is listed for this step.
Step 3: 2-Methyl-trans-aconitate <=> (Z)-But-2-ene-1,2,3-tricarboxylate. Reaction R11264. No gene is listed for this step.
Step 4: (Z)-But-2-ene-1,2,3-tricarboxylate <=> (2S,3R)-3-Hydroxybutane-1,2,3-tricarboxylate. (2S,3R)-3-Hydroxybutane-1,2,3-tricarboxylate <=> (Z)-But-2-ene-1,2,3-tricarboxylate + H2O (R04425, EC 4.2.1.99). Catalysed by aconitate hydratase A / 2-methylisocitrate dehydratase: acnA.
Step 5: (2S,3R)-3-Hydroxybutane-1,2,3-tricarboxylate <=> Succinate. (2S,3R)-3-Hydroxybutane-1,2,3-tricarboxylate <=> Pyruvate + Succinate (R00409, EC 4.1.3.30). Catalysed by isocitrate/methylisocitrate lyase: aceA (JNUCC6_19120).
Step 6: Succinate <=> Fumarate. Reaction R02164 (sdhA, sdhB, JNUCC6_09385), as in step 6 of module M00173.
Step 7: Fumarate <=> (S)-Malate. Reaction R01082 (JNUCC6_11825, fumC), as in step 5 of module M00173.
Step 8: (S)-Malate <=> Oxaloacetate. Reaction R00342 (mdh), as in step 4 of module M00173. Alternatively: (S)-Malate + Quinone <=> Oxaloacetate + Hydroquinone (R00361, EC 1.1.5.4). Catalysed by malate dehydrogenase (quinone): JNUCC6_14800.

Galacturonate degradation, bacteria, galacturonate => pyruvate + glyceraldehyde-3P (module M00631, partly present)
Step 1: D-Galacturonate <=> D-Tagaturonate. Reaction R01983. No gene is listed for this step.
Step 2: D-Tagaturonate <=> D-Altronate. D-Altronate + NAD+ <=> D-Tagaturonate + NADH + H+ (R02555, EC 1.1.1.58). Catalysed by tagaturonate reductase: JNUCC6_16140.
Step 3: D-Altronate <=> 2-Dehydro-3-deoxy-D-gluconate. D-Altronate <=> 2-Dehydro-3-deoxy-D-gluconate + H2O (R01540, EC 4.2.1.7). Catalysed by altronate hydrolase: JNUCC6_16135.
Step 4: 2-Dehydro-3-deoxy-D-gluconate <=> 2-Dehydro-3-deoxy-6-phospho-D-gluconate. Reaction R01541 (JNUCC6_09310), as in step 2 of module M00308.
Step 5: 2-Dehydro-3-deoxy-6-phospho-D-gluconate <=> Pyruvate + D-Glyceraldehyde 3-phosphate. Reaction R05605 (JNUCC6_09305, JNUCC6_16150), as in step 3 of module M00308.

Further reactions
* Acetyl-CoA <=> Malonyl-CoA. ATP + Acetyl-CoA + HCO3- <=> ADP + Orthophosphate + Malonyl-CoA (R00742, EC 6.4.1.2). Catalysed by acetyl-CoA carboxylase, biotin carboxylase subunit: accC (JNUCC6_07775), JNUCC6_09200, JNUCC6_19455; acetyl-CoA carboxylase carboxyl transferase subunit alpha: JNUCC6_09700; acetyl-CoA carboxylase carboxyl transferase subunit beta: JNUCC6_09705; acetyl-CoA carboxylase biotin carboxyl carrier protein: accB (JNUCC6_07780), JNUCC6_09240, JNUCC6_19460.
* Propenoyl-CoA <=> Propanoyl-CoA. Propanoyl-CoA + NADP+ <=> Propenoyl-CoA + NADPH + H+ (R00919, EC 1.3.1.-). Catalysed by acrylyl-CoA reductase (NADPH): JNUCC6_03235.
* Propanoyl-CoA <=> (S)-Methylmalonyl-CoA. ATP + Propanoyl-CoA + HCO3- <=> ADP + Orthophosphate + (S)-Methylmalonyl-CoA (R01859, EC 6.4.1.3). Catalysed by propionyl-CoA carboxylase beta subunit: JNUCC6_07260.
* (S)-Methylmalonyl-CoA <=> (R)-Methylmalonyl-CoA. (R)-Methylmalonyl-CoA <=> (S)-Methylmalonyl-CoA (R02765, EC 5.1.99.1). Catalysed by methylmalonyl-CoA/ethylmalonyl-CoA epimerase: mce (JNUCC6_07265).
* (R)-Methylmalonyl-CoA <=> Succinyl-CoA (R00833, EC 5.4.99.2). Catalysed by methylmalonyl-CoA mutase: scpA (JNUCC6_07295), JNUCC6_07300.
* Crotonoyl-CoA <=> (S)-3-Hydroxybutanoyl-CoA. (S)-3-Hydroxybutanoyl-CoA <=> Crotonoyl-CoA + H2O (R03026, EC 4.2.1.17). Catalysed by enoyl-CoA hydratase: JNUCC6_09420.
* (S)-3-Hydroxybutanoyl-CoA <=> Acetoacetyl-CoA. (S)-3-Hydroxybutanoyl-CoA + NAD+ <=> Acetoacetyl-CoA + NADH + H+ (R01975, EC 1.1.1.35). Catalysed by 3-hydroxyacyl-CoA dehydrogenase: JNUCC6_10780.
* Acetoacetyl-CoA <=> Acetyl-CoA. 2 Acetyl-CoA <=> CoA + Acetoacetyl-CoA (R00238, EC 2.3.1.16, 2.3.1.9). Catalysed by acetyl-CoA C-acetyltransferase: JNUCC6_04425, JNUCC6_17450, JNUCC6_20755; acetyl-CoA acyltransferase: JNUCC6_10015, JNUCC6_10775.
* Catechol <=> 2-Hydroxymuconate semialdehyde. Catechol + Oxygen <=> 2-Hydroxymuconate semialdehyde (R00816, EC 1.13.11.2). Catalysed by catechol 2,3-dioxygenase: JNUCC6_13005, JNUCC6_19665.
* 2-Hydroxymuconate <=> gamma-Oxalocrotonate (R03966, EC 5.3.2.6). Catalysed by 4-oxalocrotonate tautomerase: JNUCC6_17355.
* 4-Methylcatechol <=> 2-Hydroxy-5-methyl-cis,cis-muconic semialdehyde. 4-Methylcatechol + Oxygen <=> 2-Hydroxy-5-methyl-cis,cis-muconic semialdehyde (R05295, EC 1.13.11.2). Catalysed by catechol 2,3-dioxygenase: JNUCC6_13005, JNUCC6_19665.
* 2-Hydroxy-5-methyl-cis,cis-muconate <=> 2-Oxo-5-methyl-cis-muconate (R05389, EC 5.3.2.6). Catalysed by 4-oxalocrotonate tautomerase: JNUCC6_17355.
* (R)-3-Hydroxybutanoyl-CoA <=> Crotonoyl-CoA. (R)-3-Hydroxybutanoyl-CoA <=> Crotonoyl-CoA + H2O (R03027, EC 4.2.1.55). Catalysed by 3-hydroxybutyryl-CoA dehydratase: JNUCC6_03255, JNUCC6_09660.
* (2S)-Ethylmalonyl-CoA <=> (2R)-Ethylmalonyl-CoA (R09979, EC 5.1.99.1). Catalysed by methylmalonyl-CoA/ethylmalonyl-CoA epimerase: mce.
* Oxaloacetate + Acetyl-CoA <=> Citrate. Citrate + CoA <=> Acetyl-CoA + H2O + Oxaloacetate (R00351, EC 2.3.3.1, 2.3.3.5). Catalysed by citrate synthase: citZ.
* Isocitrate <=> Oxalosuccinate. Isocitrate + NADP+ <=> Oxalosuccinate + NADPH + H+ (R01899, EC 1.1.1.42). Catalysed by isocitrate dehydrogenase: icd.
* Oxalosuccinate <=> 2-Oxoglutarate. Oxalosuccinate <=> 2-Oxoglutarate + CO2 (R00268, EC 1.1.1.42). Catalysed by isocitrate dehydrogenase: icd.
* 2-Oxoglutarate <=> L-Glutamate. L-Glutamate + NADP+ + H2O <=> 2-Oxoglutarate + Ammonia + NADPH + H+ (R00248, EC 1.4.1.13, 1.4.1.4). Catalysed by glutamate dehydrogenase (NADP+): gdhA (JNUCC6_21645); glutamate synthase (NADPH) large chain: gltB (JNUCC6_10715); glutamate synthase (NADPH) small chain: JNUCC6_10710.
* L-Lysine <=> D-Lysine (R00460, EC 5.1.1.10). Catalysed by amino-acid racemase: JNUCC6_00130.
* Glycine <=> L-Serine. 5,10-Methylenetetrahydrofolate + Glycine + H2O <=> Tetrahydrofolate + L-Serine (R00945, EC 2.1.2.1). Catalysed by glycine hydroxymethyltransferase: JNUCC6_17585.
* Hydroxypyruvate <=> D-Glycerate. D-Glycerate + NAD+ <=> Hydroxypyruvate + NADH + H+ (R01388, EC 1.1.1.26). Catalysed by glyoxylate reductase: JNUCC6_16860.
* D-Glycerate <=> 2-Phospho-D-glycerate. D-Glycerate + ATP <=> 2-Phospho-D-glycerate + ADP (R08572, EC 2.7.1.165). Catalysed by glycerate 2-kinase: JNUCC6_11370.
* 2-Phospho-D-glycerate <=> Phosphoenolpyruvate. 2-Phospho-D-glycerate <=> Phosphoenolpyruvate + H2O (R00658, EC 4.2.1.11). Catalysed by enolase 1/2/3: eno (JNUCC6_10970).
* 2-Hydroxy-6-ketononatrienedioate <=> 2-Hydroxy-2,4-pentadienoate. 2-Hydroxy-6-ketononatrienedioate + H2O <=> 2-Hydroxy-2,4-pentadienoate + Fumarate (R06789, EC 3.7.1.14). Catalysed by 2-hydroxy-6-oxonona-2,4-dienedioate hydrolase: JNUCC6_05230.
* 2-(1,2-Epoxy-1,2-dihydrophenyl)acetyl-CoA <=> 2-Oxepin-2(3H)-ylideneacetyl-CoA (R09837, EC 5.3.3.18). Catalysed by 2-(1,2-epoxy-1,2-dihydrophenyl)acetyl-CoA isomerase: JNUCC6_10020, JNUCC6_11335.
* 3-Oxo-5,6-dehydrosuberyl-CoA <=> 5-Carboxy-2-pentenoyl-CoA. 3-Oxo-5,6-dehydrosuberyl-CoA + CoA <=> 5-Carboxy-2-pentenoyl-CoA + Acetyl-CoA (R09839, EC 2.3.1.223). Catalysed by 2-(1,2-epoxy-1,2-dihydrophenyl)acetyl-CoA isomerase: JNUCC6_10020, JNUCC6_11335.
* (3S)-3-Hydroxyadipyl-CoA <=> 3-Oxoadipyl-CoA. (3S)-3-Hydroxyadipyl-CoA + NAD+ <=> 3-Oxoadipyl-CoA + NADH + H+ (R06941, EC 1.1.1.157). Catalysed by 3-hydroxybutyryl-CoA dehydrogenase: JNUCC6_17455.
* 3-Oxoadipyl-CoA <=> Succinyl-CoA. Succinyl-CoA + Acetyl-CoA <=> CoA + 3-Oxoadipyl-CoA (R00829, EC 2.3.1.16). Catalysed by acetyl-CoA acyltransferase: JNUCC6_10015, JNUCC6_10775.
* Acetate <=> Acetyl-CoA. ATP + Acetate + CoA <=> AMP + Diphosphate + Acetyl-CoA (R00235, EC 6.2.1.1). Catalysed by acetyl-CoA synthetase: JNUCC6_09780.
* Formate + Tetrahydrofolate <=> 10-Formyltetrahydrofolate. Tetrahydrofolate + Formate + ATP <=> ADP + Orthophosphate + 10-Formyltetrahydrofolate (R00943, EC 6.3.4.3). Catalysed by formate--tetrahydrofolate ligase: JNUCC6_21800.
* 10-Formyltetrahydrofolate <=> 5,10-Methenyltetrahydrofolate. 5,10-Methenyltetrahydrofolate + H2O <=> 10-Formyltetrahydrofolate + H+ (R01655, EC 3.5.4.9). Catalysed by methylenetetrahydrofolate dehydrogenase (NADP+) / methenyltetrahydrofolate cyclohydrolase: folD (JNUCC6_07395).
* 5,10-Methenyltetrahydrofolate <=> 5,10-Methylenetetrahydrofolate. 5,10-Methylenetetrahydrofolate + NADP+ <=> 5,10-Methenyltetrahydrofolate + NADPH (R01220, EC 1.5.1.5). Catalysed by methylenetetrahydrofolate dehydrogenase (NADP+) / methenyltetrahydrofolate cyclohydrolase: folD.
* 5,10-Methylenetetrahydrofolate <=> 5-Methyltetrahydrofolate. 5-Methyltetrahydrofolate + NAD+ <=> 5,10-Methylenetetrahydrofolate + NADH + H+ (R07168, EC 1.5.1.54). Catalysed by methionine synthase / methylenetetrahydrofolate reductase (NADH): JNUCC6_12365.
* (2R)-3-Sulfolactate <=> 3-Sulfopyruvate. (2R)-3-Sulfolactate + NAD+ <=> 3-Sulfopyruvate + NADH + H+ (R07136, EC 1.1.1.37). Catalysed by malate dehydrogenase: mdh.
* D-Galactonate <=> 2-Dehydro-3-deoxy-D-galactonate. D-Galactonate <=> 2-Dehydro-3-deoxy-D-galactonate + H2O (R03033, EC 4.2.1.6). Catalysed by galactonate dehydratase: dgoD (JNUCC6_09300).
* L-Aspartate <=> 4-Phospho-L-aspartate. ATP + L-Aspartate <=> ADP + 4-Phospho-L-aspartate (R00480, EC 2.7.2.4). Catalysed by aspartate kinase: JNUCC6_09395, JNUCC6_19360, JNUCC6_21725.
* 4-Phospho-L-aspartate <=> L-Aspartate 4-semialdehyde. L-Aspartate 4-semialdehyde + Orthophosphate + NADP+ <=> 4-Phospho-L-aspartate + NADPH + H+ (R02291, EC 1.2.1.11). Catalysed by aspartate-semialdehyde dehydrogenase: JNUCC6_20225.
* Ascorbate <=> L-Ascorbate 6-phosphate. Protein N(pi)-phospho-L-histidine + Ascorbate <=> Protein histidine + L-Ascorbate 6-phosphate (R07671, EC 2.7.1.194). Catalysed by ascorbate PTS system EIIA or EIIAB component: JNUCC6_02110; ascorbate PTS system EIIB component: JNUCC6_02120; ascorbate PTS system EIIC component: JNUCC6_02125.
* L-Xylulose 5-phosphate <=> L-Ribulose 5-phosphate. L-Ribulose 5-phosphate <=> L-Xylulose 5-phosphate (R03244, EC 5.1.3.22). Catalysed by L-ribulose-5-phosphate 3-epimerase: JNUCC6_00990.
* 3-Oxopropanoate <=> Acetyl-CoA. 3-Oxopropanoate + CoA + NAD+ <=> Acetyl-CoA + CO2 + NADH + H+ (R00705, EC 1.2.1.18, 1.2.1.27). Catalysed by malonate-semialdehyde dehydrogenase (acetylating) / methylmalonate-semialdehyde dehydrogenase: JNUCC6_00860.
* 3-Oxopropanoate <=> Acetyl-CoA. 3-Oxopropanoate + CoA + NADP+ <=> Acetyl-CoA + CO2 + NADPH + H+ (R00706, EC 1.2.1.18). Catalysed by malonate-semialdehyde dehydrogenase (acetylating) / methylmalonate-semialdehyde dehydrogenase: JNUCC6_00860.
* D-Fructose 6-phosphate <=> D-Fructose 1,6-bisphosphate. ATP + D-Fructose 6-phosphate <=> ADP + D-Fructose 1,6-bisphosphate (R00756, EC 2.7.1.11). Catalysed by 6-phosphofructokinase 1: pfkA (JNUCC6_09695).
* Oxaloacetate <=> Phosphoenolpyruvate. ATP + Oxaloacetate <=> ADP + Phosphoenolpyruvate + CO2 (R00341, EC 4.1.1.49). Catalysed by phosphoenolpyruvate carboxykinase (ATP): pckA (JNUCC6_10155).
* Acetaldehyde <=> Acetate. Acetaldehyde + NAD+ + H2O <=> Acetate + NADH + H+ (R00710, EC 1.2.1.3). Catalysed by aldehyde dehydrogenase (NAD+): JNUCC6_00820, JNUCC6_01965, JNUCC6_12420, JNUCC6_18895, JNUCC6_20805.
* Acetaldehyde <=> Acetate. Acetaldehyde + NADP+ + H2O <=> Acetate + NADPH + H+ (R00711, EC 1.2.1.-). Catalysed by aldehyde dehydrogenase: JNUCC6_15150.
